output_pathwaytools_HS (PaulineGHG/aucomana): guadinomine B biosynthesis
Organism: an organism or community that the file does not name
3 reactions and 4 genes.

reaction | equation | compartment | EC | gene rule | PMID
carbamoyl-phosphate synthase | hydrogencarbonate + ATP -> carboxyphosphate + ADP | cytosol | - | (EcHS_A0035) or (EcHS_A0036) | -
carbamoyl-phosphate synthase | carboxyphosphate + ammonium -> carbamate + phosphate + 2 H+ | cytosol | - | (EcHS_A0035) or (EcHS_A0036) | -
carbamate kinase | carbamate + ATP <-> carbamoyl phosphate + ADP | cytosol | - | (EcHS_A3034) or (EcHS_A0035) or (EcHS_A0036) or (EcHS_A0595) | -